Exchange and demand reactions in Fructobacillus durionis DSM 19113
Subsystem of EMBL GEMs Fructobacillus durionis DSM 19113, a genome-scale metabolic model of Fructobacillus durionis DSM 19113. It holds 105 reactions.

Boundary reactions, extracellular space, both ways: (S)-Propane-1,2-diol; D-Glucose; H2O; 2',3'-Cyclic AMP; 2',3'-Cyclic CMP; 2',3'-Cyclic GMP; 2',3'-Cyclic UMP; 2-Dehydro-D-gluconate; H+; L-Leucine; L-Alanine; Chloride; L-alanine-D-glutamate-meso-2,6-diaminoheptanedioate-D-alanine; Dextrin; L Arabinitol; Acetaldehyde; N-Acetylneuraminate; Phosphate; Riboflavin; Inosine; Ammonium; Adenine; Aminoimidazole-riboside; L-Malate; D-Alanyl-D-alanine; L-Asparagine; D-Alanine; L-Glutamine; Glycine; L-Serine; L-Threonine; L-Arginine; Cys-Gly; N-Acetyl-D-glucosamine(anhydrous)N-Acetylmuramic acid; Fe3+; L-Lysine; Ornithine; L-Phenylalanine; Potassium; L-Proline; Beta-Alanine; Butyrate (n-C4:0); Benzoate; Calcium; Catechol; Citrate; L-Citrulline; Magnesium; Mn2+; Co2+; Zinc; Formate; CO2; Coenzyme A; Cytosine; Cu2+; Cu+; O2; L-Glutamate; Cytidine; Diacetyl; Deoxyadenosine; Deoxyribose; D-Serine; Formaldehyde; Fe2+; Folate; Sn-Glycero-3-phosphoethanolamine; Glycerophosphoglycerol; D-Gluconate; D Gluconate; Glycerol 3-phosphate; Glycine betaine; Guanosine; Guanine; Hydrogen sulfide; L-Histidine; Hypoxanthine; L-Isoleucine; Maltoheptaose; D-Mannose 1-phosphate; Two linked disacharide pentapeptide murein units (uncrosslinked, middle of chain); Two disacharide linked murein units, pentapeptide crosslinked tetrapeptide (A2pm->D-ala) (middle of chain); Two disacharide linked murein units, pentapeptide corsslinked tripeptide (A2pm->A2pm) (middle of chain); Three linked disacharide pentapeptide murein units (uncrosslinked, middle of chain); Three disacharide linked murein units (pentapeptide crosslinked tetrapeptide (A2pm->D-ala) tetrapeptide corsslinked tetrapeptide (A2pm->D-ala)) (middle of chain); L-Methionine; Undecaprenyl-diphospho-N-acetylmuramoyl-(N-acetylglucosamine)-L-ala-D-glu-meso-2,6-diaminopimeloyl-D-ala-D-ala; Undecaprenyl diphosphate; NMN; Nitrite; Uridine; Phthiocerol dimycocerosate A (Mtb); (R)-Pantothenate; Putrescine; Quinate; Urate; L-Valine; Spermidine; L Sorbose; Sucrose; Thiamin; Thymidine; Uracil; Xanthine.